Pathway: Citrate cycle (TCA cycle) - Enterobacter sp. N18-03635
KEGG pathway enb00020
Organism: Enterobacter sp. N18-03635 (Prokaryotes > Bacteria > Enterobacteria > Enterobacter)
Derived from the reference map by orthology, which does not show that the pathway is active here.
Class: Metabolism > Carbohydrate metabolism

The citrate cycle (TCA cycle, Krebs cycle) is an important aerobic pathway for the final steps of the oxidation of carbohydrates and fatty acids. The cycle starts with acetyl-CoA, the activated form of acetate, derived from glycolysis and pyruvate oxidation for carbohydrates and from beta oxidation of fatty acids. The two-carbon acetyl group in acetyl-CoA is transferred to the four-carbon compound of oxaloacetate to form the six-carbon compound of citrate. In a series of reactions two carbons in citrate are oxidized to CO2 and the reaction pathway supplies NADH for use in the oxidative phosphorylation and other metabolic processes. The pathway also supplies important precursor metabolites including 2-oxoglutarate. At the end of the cycle the remaining four-carbon part is transformed back to oxaloacetate. According to the genome sequence data, many organisms seem to lack genes for the full cycle, but contain genes for specific segments.

## Citrate cycle (TCA cycle, Krebs cycle) (module M00009, complete in this genome)
Step 1: Acetyl-CoA + Oxaloacetate <=> Citrate. Citrate + CoA <=> Acetyl-CoA + H2O + Oxaloacetate (R00351, EC 2.3.3.1). Catalysed by citrate synthase: ELK40_06915.
Step 2: Citrate <=> Isocitrate. Citrate <=> cis-Aconitate + H2O (R01325, EC 4.2.1.3). Catalysed by aconitate hydratase: acnA (ELK40_12955); aconitate hydratase 2 / 2-methylisocitrate dehydratase: acnB (ELK40_04455). Then: Isocitrate <=> cis-Aconitate + H2O (R01900, EC 4.2.1.3). Catalysed by aconitate hydratase: acnA; aconitate hydratase 2 / 2-methylisocitrate dehydratase: acnB. Alternatively: Citrate <=> Isocitrate (R01324, EC 4.2.1.3). Catalysed by aconitate hydratase: acnA; aconitate hydratase 2 / 2-methylisocitrate dehydratase: acnB.
Step 3: Isocitrate => 2-Oxoglutarate. Isocitrate + NADP+ <=> Oxalosuccinate + NADPH + H+ (R01899, EC 1.1.1.42). Catalysed by isocitrate dehydrogenase: ELK40_09155. Then: Oxalosuccinate <=> 2-Oxoglutarate + CO2 (R00268, EC 1.1.1.42). Catalysed by isocitrate dehydrogenase: ELK40_09155. Alternatively: Isocitrate + NADP+ <=> 2-Oxoglutarate + CO2 + NADPH + H+ (R00267, EC 1.1.1.42). Catalysed by isocitrate dehydrogenase: ELK40_09155.
Step 4: 2-Oxoglutarate + Enzyme N6-(lipoyl)lysine => [Dihydrolipoyllysine-residue succinyltransferase] S-succinyldihydrolipoyllysine. 2-Oxoglutarate + Thiamin diphosphate <=> 3-Carboxy-1-hydroxypropyl-ThPP + CO2 (R00621, EC 1.2.4.2). Catalysed by 2-oxoglutarate dehydrogenase E1 component: sucA (ELK40_06940). Then: 3-Carboxy-1-hydroxypropyl-ThPP + Enzyme N6-(lipoyl)lysine <=> [Dihydrolipoyllysine-residue succinyltransferase] S-succinyldihydrolipoyllysine + Thiamin diphosphate (R03316, EC 1.2.4.2). Catalysed by 2-oxoglutarate dehydrogenase E1 component: sucA. Alternatively: 2-Oxoglutarate + Enzyme N6-(lipoyl)lysine <=> [Dihydrolipoyllysine-residue succinyltransferase] S-succinyldihydrolipoyllysine + CO2 (R01700, EC 1.2.4.2). Catalysed by 2-oxoglutarate dehydrogenase E1 component: sucA.
Step 5: [Dihydrolipoyllysine-residue succinyltransferase] S-succinyldihydrolipoyllysine <=> Succinyl-CoA + Enzyme N6-(dihydrolipoyl)lysine. Succinyl-CoA + Enzyme N6-(dihydrolipoyl)lysine <=> CoA + [Dihydrolipoyllysine-residue succinyltransferase] S-succinyldihydrolipoyllysine (R02570, EC 2.3.1.61). Catalysed by 2-oxoglutarate dehydrogenase E2 component (dihydrolipoamide succinyltransferase): odhB (ELK40_06945).
Step 6: Enzyme N6-(dihydrolipoyl)lysine <=> Enzyme N6-(lipoyl)lysine. Enzyme N6-(dihydrolipoyl)lysine + NAD+ <=> Enzyme N6-(lipoyl)lysine + NADH + H+ (R07618, EC 1.8.1.4). Catalysed by dihydrolipoyl dehydrogenase: lpdA (ELK40_04440).
Step 7: Succinyl-CoA <=> Succinate. ATP + Succinate + CoA <=> ADP + Orthophosphate + Succinyl-CoA (R00405, EC 6.2.1.5). Catalysed by succinyl-CoA synthetase alpha subunit: sucD (ELK40_06955); succinyl-CoA synthetase beta subunit: ELK40_06950.
Step 8: Succinate <=> Fumarate. Quinone + Succinate <=> Hydroquinone + Fumarate (R02164, EC 1.3.5.1). Catalysed by succinate dehydrogenase flavoprotein subunit: ELK40_06930; succinate dehydrogenase iron-sulfur subunit: ELK40_06935; succinate dehydrogenase cytochrome b subunit: ELK40_06920; succinate dehydrogenase membrane anchor subunit: ELK40_06925; succinate dehydrogenase flavoprotein subunit: ELK40_02730; succinate dehydrogenase iron-sulfur subunit: ELK40_02725; succinate dehydrogenase subunit C: frdC (ELK40_02720); succinate dehydrogenase subunit D: frdD (ELK40_02715).
Step 9: Fumarate <=> (S)-Malate. (S)-Malate <=> Fumarate + H2O (R01082, EC 4.2.1.2). Catalysed by fumarate hydratase D: fumD (ELK40_09765); fumarate hydratase, class I: ELK40_10080, ELK40_14560; fumarate hydratase, class II: fumC (ELK40_10085).
Step 10: (S)-Malate => Oxaloacetate. (S)-Malate + NAD+ <=> Oxaloacetate + NADH + H+ (R00342, EC 1.1.1.37). Catalysed by malate dehydrogenase: ELK40_20295. Alternatively: (S)-Malate + Quinone <=> Oxaloacetate + Hydroquinone (R00361, EC 1.1.5.4). Catalysed by malate dehydrogenase (quinone): mqo (ELK40_15640).

## Pyruvate oxidation, pyruvate => acetyl-CoA (module M00307, complete in this genome)
Step 1: Pyruvate + Thiamin diphosphate => 2-(alpha-Hydroxyethyl)thiamine diphosphate. Pyruvate + Thiamin diphosphate <=> 2-(alpha-Hydroxyethyl)thiamine diphosphate + CO2 (R00014, EC 1.2.4.1). Catalysed by pyruvate dehydrogenase E1 component: aceE (ELK40_04430).
Step 2: 2-(alpha-Hydroxyethyl)thiamine diphosphate + Enzyme N6-(lipoyl)lysine <=> [Dihydrolipoyllysine-residue acetyltransferase] S-acetyldihydrolipoyllysine + Thiamin diphosphate (R03270, EC 1.2.4.1). Catalysed by pyruvate dehydrogenase E1 component: aceE.
Step 3: [Dihydrolipoyllysine-residue acetyltransferase] S-acetyldihydrolipoyllysine <=> Acetyl-CoA + Enzyme N6-(dihydrolipoyl)lysine. Acetyl-CoA + Enzyme N6-(dihydrolipoyl)lysine <=> CoA + [Dihydrolipoyllysine-residue acetyltransferase] S-acetyldihydrolipoyllysine (R02569, EC 2.3.1.12). Catalysed by pyruvate dehydrogenase E2 component (dihydrolipoyllysine-residue acetyltransferase): ELK40_04435.
* Alternative to steps 1-3: Pyruvate => Acetyl-CoA. Pyruvate + CoA + NAD+ <=> Acetyl-CoA + CO2 + NADH + H+ (R00209, EC 1.2.1.104). Catalysed by pyruvate dehydrogenase E1 component: aceE; dihydrolipoyl dehydrogenase: lpdA; pyruvate dehydrogenase E2 component (dihydrolipoyllysine-residue acetyltransferase): ELK40_04435. Alternatively: 2 Reduced ferredoxin + Acetyl-CoA + CO2 + 2 H+ <=> 2 Oxidized ferredoxin + Pyruvate + CoA (R01196, EC 1.2.7.1). Catalysed by pyruvate-ferredoxin/flavodoxin oxidoreductase: nifJ (ELK40_12210). Alternatively: Pyruvate + CoA + Oxidized flavodoxin <=> Acetyl-CoA + CO2 + Reduced flavodoxin (R10866, EC 1.2.8.1). Catalysed by pyruvate-ferredoxin/flavodoxin oxidoreductase: nifJ.
Step 4: Enzyme N6-(dihydrolipoyl)lysine <=> Enzyme N6-(lipoyl)lysine. Reaction R07618 (lpdA), as in step 6 of module M00009.

## Further reactions
* Oxaloacetate => Phosphoenolpyruvate. ATP + Oxaloacetate <=> ADP + Phosphoenolpyruvate + CO2 (R00341, EC 4.1.1.49). Catalysed by phosphoenolpyruvate carboxykinase (ATP): pckA (ELK40_21005).

## Compounds on the reference map, across all species
Pyruvate; Acetyl-CoA; 2-Oxoglutarate; Oxaloacetate; Succinate; Thiamin diphosphate; Phosphoenolpyruvate; Succinyl-CoA; Fumarate; (S)-Malate; Citrate; Isocitrate; cis-Aconitate; 2-(alpha-Hydroxyethyl)thiamine diphosphate; Oxalosuccinate; 3-Carboxy-1-hydroxypropyl-ThPP; Enzyme N6-(lipoyl)lysine; Enzyme N6-(dihydrolipoyl)lysine; [Dihydrolipoyllysine-residue succinyltransferase] S-succinyldihydrolipoyllysine; [Dihydrolipoyllysine-residue acetyltransferase] S-acetyldihydrolipoyllysine

## Modules complete in this genome
* Citrate cycle, first carbon oxidation, oxaloacetate => 2-oxoglutarate (M00010)
* Citrate cycle, second carbon oxidation, 2-oxoglutarate => oxaloacetate (M00011)
* Gluconeogenesis, oxaloacetate => fructose-6P (M00003)
* Citrate cycle (TCA cycle, Krebs cycle) (M00009)
* Pyruvate oxidation, pyruvate => acetyl-CoA (M00307)

## Related pathways
* Glycolysis / Gluconeogenesis; Ascorbate and aldarate metabolism; Fatty acid biosynthesis; Fatty acid degradation; Oxidative phosphorylation; Arginine biosynthesis; Alanine, aspartate and glutamate metabolism; Valine, leucine and isoleucine degradation; Tyrosine metabolism; D-Amino acid metabolism; Glyoxylate and dicarboxylate metabolism
